One subsystem of EMBL GEMs Ruminococcus callidus ATCC 27760, a genome-scale metabolic model of Ruminococcus callidus ATCC 27760: 4 reactions.
The model file names no subsystems; reactions are grouped by the subsystem or pathway that their identifiers have in BiGG, VMH, KEGG or MetaCyc, so a group may be only a fragment of its pathway.

1. 2 Methylprop 2 enoyl CoA  2 Methylbut 2 enoyl CoA, EC 4.2.1.17
   H2O + Trans-2-Methylbut-2-enoyl-CoA <-> (S)-3-Hydroxy-2-methylbutyryl-CoA  (cytosol)

2. 3 hydroxyacyl CoA dehydrogenase  2 Methylacetoacetyl CoA, EC 1.1.1.35
   Nicotinamide adenine dinucleotide + (S)-3-Hydroxy-2-methylbutyryl-CoA <-> H+ + Nicotinamide adenine dinucleotide - reduced + 2-Methyl-3-acetoacetyl-CoA  (cytosol)

3. 2-Methylacetyl-CoA thiolase, EC 2.3.1.9
   Coenzyme A + 2-Methyl-3-acetoacetyl-CoA -> Acetyl-CoA + Propanoyl-CoA  (cytosol)

4. 2-oxoisovalerate dehydrogenase (acylating; 4-methyl-2-oxopentaoate), EC 1.2.1.25
   4-Methyl-2-oxopentanoate + Coenzyme A + Nicotinamide adenine dinucleotide -> CO2 + Nicotinamide adenine dinucleotide - reduced + Isovaleryl-CoA  (cytosol)

Subsystem: Valine, leucine and isoleucine degradation